Cardiolipin Biosynthesis CL(i-14:0/18:0/i-21:0/23:0) (PW242073)

Organism: Homo sapiens
Category: Metabolic

Description
Cardiolipin (CL) is an important component of the inner mitochondrial membrane where it constitutes about 20% of the total lipid composition. It is essential for the optimal function of numerous enzymes that are involved in mitochondrial energy metabolism (Wikipedia). Cardiolipin biosynthesis occurs mainly in the mitochondria, but there also exists an alternative synthesis route for CDP-diacylglycerol that takes place in the endoplasmic reticulum. This second route may supplement this pathway. All membrane-localized enzymes are coloured dark green in the image. First, dihydroxyacetone phosphate (or glycerone phosphate) from glycolysis is used by the cytosolic enzyme glycerol-3-phosphate dehydrogenase [NAD(+)] to synthesize sn-glycerol 3-phosphate. Second, the mitochondrial outer membrane enzyme glycerol-3-phosphate acyltransferase esterifies an acyl-group to the sn-1 position of sn-glycerol 3-phosphate to form 1-acyl-sn-glycerol 3-phosphate (lysophosphatidic acid or LPA). Third, the enzyme 1-acyl-sn-glycerol-3-phosphate acyltransferase converts LPA into phosphatidic acid (PA or 1,2-diacyl-sn-glycerol 3-phosphate) by esterifying an acyl-group to the sn-2 position of the glycerol backbone. PA is then transferred to the inner mitochondrial membrane to continue cardiolipin synthesis. Fourth, magnesium-dependent phosphatidate cytidylyltransferase catalyzes the conversion of PA into CDP-diacylglycerol. Fifth, CDP-diacylglycerol--glycerol-3-phosphate 3-phosphatidyltransferase synthesizes phosphatidylglycerophosphate (PGP). Sixth, phosphatidylglycerophosphatase and protein-tyrosine phosphatase dephosphorylates PGP to form phosphatidylglycerol (PG). Last, cardiolipin synthase catalyzes the synthesis of cardiolipin by transferring a phosphatidyl group from a second CDP-diacylglycerol to PG. It requires a divalent metal cation cofactor.

Proteins
Glycerol-3-phosphate dehydrogenase [NAD(+)], cytoplasmic (GPD1, P21695); 1-Acyl-sn-glycerol-3-phosphate acyltransferase epsilon (AGPAT5, Q9NUQ2); Phosphatidate cytidylyltransferase 2 (CDS2, O95674); CDP-diacylglycerol--glycerol-3-phosphate 3-phosphatidyltransferase, mitochondrial (PGS1, Q32NB8); Phosphatidylglycerophosphatase and protein-tyrosine phosphatase 1 (PTPMT1, Q8WUK0); Cardiolipin synthase (CRLS1, Q9UJA2); Glycerol-3-phosphate acyltransferase

Genes in the diagram
GPAM

Metabolites
Coenzyme A; Cytidine monophosphate; Cytidine triphosphate; Dihydroxyacetone phosphate; Glycerol 3-phosphate; Hydrogen Ion; Isotetradecanoyl-CoA; LysoPA(i-14:0/0:0); NAD; NADH; PG(16:0/16:0); Phosphate; Pyrophosphate; Stearoyl-CoA; Water

Reactions among these elements
1. Dihydroxyacetone phosphate + NADH => Glycerol 3-phosphate + NAD; enzyme: Glycerol-3-phosphate dehydrogenase [NAD(+)], cytoplasmic (GPD1)
2. Isotetradecanoyl-CoA + Glycerol 3-phosphate => Coenzyme A + LysoPA(i-14:0/0:0); enzyme: Glycerol-3-phosphate acyltransferase (GPAM)

References
PMID 16678169, PMID 21173190, PMID 22409430, PMID 16460752